One subsystem of GCF_042849295.1 (pascalaldo/bigg_models_data), a genome-scale metabolic model of an organism or community that the file does not name: 8 reactions and 13 genes.
The model file names no subsystems; reactions are grouped by the subsystem or pathway that their identifiers have in BiGG, VMH, KEGG or MetaCyc, so a group may be only a fragment of its pathway.

1. A6PAG
   ATP + D-Galactose → ADP + D-Galactose 6-phosphate + H+  (cytosol)
   Genes: CLOINNGCF_042849295_18080

2. A6PAG2
   ATP + Beta D-Galactose → ADP + D-Galactose 6-phosphate + H+  (cytosol)
   Genes: CLOINNGCF_042849295_18080

3. CD6P
   CTP + D-Fructose 6-phosphate → CDP + D-Fructose 1,6-bisphosphate + H+  (cytosol)
   Genes: CLOINNGCF_042849295_18315

4. D Fructose 1 phosphate D glyceraldehyde 3 phosphate lyase, EC 4.1.2.13
   D-Fructose 1-phosphate ⇌ Dihydroxyacetone phosphate + D-Glyceraldehyde  (cytosol)
   Genes: CLOINNGCF_042849295_01925 or CLOINNGCF_042849295_14330 or CLOINNGCF_042849295_15975 or CLOINNGCF_042849295_16320 or CLOINNGCF_042849295_16375 or CLOINNGCF_042849295_22530 or CLOINNGCF_042849295_22715

5. ID6P
   D-Fructose 6-phosphate + ITP → D-Fructose 1,6-bisphosphate + H+ + IDP  (cytosol)
   Genes: CLOINNGCF_042849295_18315

6. Mannose 1 phosphate guanylyltransferase, EC 2.7.7.13
   GTP + H+ + D-Mannose 1-phosphate → GDP-D-mannose + Diphosphate  (cytosol)
   Genes: CLOINNGCF_042849295_07600

7. D sorbitol dehydrogenase  D fructose producing, EC 1.1.1.14, 1.1.1.15
   NAD+ + D-Sorbitol → D-Fructose + H+ + NADH  (cytosol)
   Genes: CLOINNGCF_042849295_14205 or CLOINNGCF_042849295_22745 or CLOINNGCF_042849295_22990

8. UTP:D-fructose-6-phosphate 1-phosphotransferase EC:2.7.1.11
   D-Fructose 6-phosphate + UTP → D-Fructose 1,6-bisphosphate + H+ + UDP  (cytosol)
   Genes: CLOINNGCF_042849295_18315

Genes: CLOINNGCF_042849295_18080, CLOINNGCF_042849295_18315, CLOINNGCF_042849295_01925, CLOINNGCF_042849295_14330, CLOINNGCF_042849295_15975, CLOINNGCF_042849295_16320, CLOINNGCF_042849295_16375, CLOINNGCF_042849295_22530, CLOINNGCF_042849295_22715, CLOINNGCF_042849295_07600, CLOINNGCF_042849295_14205, CLOINNGCF_042849295_22745, CLOINNGCF_042849295_22990

Subsystem: Fructose and mannose metabolism